One subsystem of AGORA2 Lactobacillus paracasei UCD174, a genome-scale metabolic model of Lactobacillus paracasei UCD174, version 2.01: 15 reactions and 6 genes.
Reactions are grouped by the subsystem they have in other AGORA2 strains.

1. Cobinamide adenyltransferase, EC 2.5.1.17
   ATP + Cobinamide + proton <=> Adenosyl cobinamide + triphosphate(5-)  (cytoplasm)
   Genes: WP_003595929.1

2. adenosylcobinamide amidohydrolase, EC 3.5.1.90
   adenosyl-cobyric acid + 1-Aminopropan-2-ol <=> Adenosyl cobinamide + Water  (cytoplasm)
   Genes: WP_003593058.1

3. Adenosyl cobinamide kinase, EC 2.7.1.156
   Adenosyl cobinamide + ATP => Adenosyl cobinamide phosphate + ADP + proton  (cytoplasm)

4. Adenosyl cobinamide phosphate guanyltransferase, EC 2.7.1.156
   Adenosyl cobinamide phosphate + GTP + proton => Adenosine-GDP-cobinamide + Diphosphate  (cytoplasm)

5. Adenosylcobalamin 5-phosphate synthase, EC 3.1.3.73
   Adenosine-GDP-cobinamide + N1-(alpha-D-ribosyl)-5,6-dimethylbenzimidazole => Adenosylcobalamin + GMP + proton  (cytoplasm)

6. Coenzyme B12 biosynthesis/Uroporphyrinogen III to Coenzyme B12
   2 ATP + 2 L-glutamine + 2 Water + Hydrogenobyrinate => 2 ADP + 2 L-glutamate + 2 proton + Hydrogenobyrinate a,c diamide + 2 hydrogenphosphate  (cytoplasm)
   Genes: WP_003661253.1

7. Oxygen Independent coproporphyrinogen-III oxidase, EC 1.3.99.22
   2 S-Adenosyl-L-methionine + Coproporphyrinogen III => 2 Carbon dioxide + 2 5-Deoxyadenosine + 2 L-methionine + Protoporphyrinogen IX  (cytoplasm)
   Genes: LCAUCD174_RS06545

8. coproporphyrinogen oxidase (O2 required)
   Coproporphyrinogen III + 2 proton + O2 <=> 2 Carbon dioxide + 2 Water + Protoporphyrinogen IX  (cytoplasm)

9. protoporphyrinogen oxidase (anaerobic), EC 1.3.3.4
   3 Fumarate + Protoporphyrinogen IX => Protoporphyrin + 3 Succinate  (cytoplasm)

10. cob(I)yrinic acid a,c-diamide adenosyltransferase, EC 2.5.1.17
   ATP + Cob(I)yrinate a,c diamide + proton => Adenosyl cobyrinate diamide + triphosphate(5-)  (cytoplasm)
   Genes: 1051659.3.2585_30.peg

11. adenosylcobyric acid synthase (glutamine-hydrolysing), EC 6.3.5.10
   Adenosyl cobyrinate diamide + 4 ATP + 4 L-glutamine + 4 Water => adenosyl-cobyric acid + 4 ADP + 4 L-glutamate + 4 proton + 4 hydrogenphosphate  (cytoplasm)
   Genes: 1051659.3.313.peg

12. alpha-ribazole 5-phosphate phosphatase, EC 3.1.3.-
   N1-(5-Phospho-alpha-D-ribosyl)-5,6-dimethylbenzimidazole + Water => hydrogenphosphate + N1-(alpha-D-ribosyl)-5,6-dimethylbenzimidazole  (cytoplasm)

13. uroporphyrinogen methyltransferase, EC 2.1.1.107
   2 S-Adenosyl-L-methionine + Uroporphyrinogen III => 2 S-Adenosyl-L-homocysteine + dihydrosirohydrochlorin + proton  (cytoplasm)

14. sirohydrochlorin dehydrogenase (NAD), EC 1.3.1.76, 2.1.1.107
   dihydrosirohydrochlorin + Nicotinamide adenine dinucleotide => proton + Nicotinamide adenine dinucleotide - reduced + sirohydrochlorin  (cytoplasm)

15. sirohydrochlorin ferrochelatase, EC 2.1.1.107, 1.3.1.76, 4.99.1.4
   Fe2+ + sirohydrochlorin => 3 proton + Siroheme  (cytoplasm)

Genes: WP_003593058.1, 1051659.3.313.peg, WP_003595929.1, WP_003661253.1, LCAUCD174_RS06545, 1051659.3.2585_30.peg

Subsystem: Vitamin B12 metabolism